One subsystem of acIII-FNE-F8 (celawson87/reverseEcology), a genome-scale metabolic model of an organism or community that the file does not name: 3 reactions and 3 genes.
The model file names no subsystems; reactions are grouped by the subsystem or pathway that their identifiers have in BiGG, VMH, KEGG or MetaCyc, so a group may be only a fragment of its pathway.

reaction | equation | compartment | EC | gene rule | PMID
Butanoyl-CoA:(acceptor) 2,3-oxidoreductase | NADH + H+ + Crotonyl-CoA -> NAD + Butyryl-CoA | cytosol | 1.3.1.44, 1.3.8.1 | acIII-FNE-F8_CDS_4721 | -
L-Lysine carboxy-lyase | L-Lysine + H+ -> CO2 + Cadaverine | cytosol | 4.1.1.18 | acIII-FNE-F8_CDS_3875 | -
5-Aminopentanamide amidohydrolase | H2O + 5-Aminopentanamide -> NH3 + 5-Aminopentanoate | cytosol | 3.5.1.30 | acIII-FNE-F8_CDS_2713 | -

Subsystem: Lysine degradation